One subsystem of SRR9220787.asm1 (Gibbons-Lab/2021_microbiome_course_data), a genome-scale metabolic model of an organism or community that the file does not name: 8 reactions and 3 genes.
The model file names no subsystems; reactions are grouped by the subsystem or pathway that their identifiers have in BiGG, VMH, KEGG or MetaCyc, so a group may be only a fragment of its pathway.

reaction | equation | compartment | EC | gene rule | PMID
FMN dependent monooxygenase  ethanesulfonate | Ethanesulfonate + Flavin mononucleotide reduced C17H21N4O9P + O2 => Acetaldehyde + FMN C17H19N4O9P + H2O + H+ + Sulfite | cytosol | - | k141_41_93 | -
Sulfite reductase  NADPH2 | 3 H2O + Hydrogen sulfide + 3 NADP+ <=> 5 H+ + 3 NADPH + Sulfite | cytosol | 1.8.1.2 | k141_43_107 or k141_43_108 | -
FMN dependent monooxygenase  butanesulfonate | Butanesulfonate + Flavin mononucleotide reduced C17H21N4O9P + O2 => Butanal + FMN C17H19N4O9P + H2O + H+ + Sulfite | cytosol | - | k141_41_93 | -
FMN dependent monooxygenase  hexanesulfonate | Flavin mononucleotide reduced C17H21N4O9P + Hexanesulfonate + O2 => FMN C17H19N4O9P + H2O + H+ + Hexanal + Sulfite | cytosol | - | k141_41_93 | -
FMN dependent monooxygenase  taurine | Flavin mononucleotide reduced C17H21N4O9P + O2 + Taurine => Aminoacetaldehyde C2H5NO + FMN C17H19N4O9P + H2O + H+ + Sulfite | cytosol | - | k141_41_93 | -
FMN dependent monooxygenase  sulfoacetate | Flavin mononucleotide reduced C17H21N4O9P + O2 + Sulfoacetate => FMN C17H19N4O9P + Glyoxylate + H2O + H+ + Sulfite | cytosol | - | k141_41_93 | -
FMN dependent monooxygenase  isethionate | Flavin mononucleotide reduced C17H21N4O9P + Isethionate + O2 => FMN C17H19N4O9P + Glycolaldehyde + H2O + H+ + Sulfite | cytosol | - | k141_41_93 | -
FmnRD dependent monooxygenase  methanesulfonate | Flavin mononucleotide reduced C17H21N4O9P + Methanesulfonate + O2 => Formaldehyde + FMN C17H19N4O9P + H2O + H+ + Sulfite | cytosol | - | k141_41_93 | -

Genes: k141_41_93, k141_43_107, k141_43_108

Subsystem: Phosphate and sulfur